Generated from BioCyc Pathway/Genome Database (SystemsBioinformatics/pub-data): PWY-5084, PWY-5690
Organism: an organism or community that the file does not name
3 reactions and 6 genes.
The model file names no subsystems; reactions are grouped by the subsystem or pathway that their identifiers have in BiGG, VMH, KEGG or MetaCyc, so a group may be only a fragment of its pathway.

1. RXN-7716, EC 1.8.1.4
   a [2-oxoglutarate dehydrogenase E2 protein] N6-dihydrolipoyl-L-lysine + NAD+ => a [2-oxoglutarate dehydrogenase E2 protein] N6-lipoyl-L-lysine + NADH + H+  (CCO-CYTOSOL)
   Genes: (BP1124) or (BP1729) or (BP1126) or (BP0995) or (BP0618)

2. 2OXOGLUTDECARB-RXN, EC 1.2.4.2
   2-oxoglutarate + a [2-oxoglutarate dehydrogenase E2 protein] N6-lipoyl-L-lysine + H+ => a [2-oxoglutarate dehydrogenase E2 protein] N6-S-succinyldihydrolipoyl-L-lysine + CO2  (CCO-CYTOSOL)
   Genes: (BP0618) or (BP0995) or (BP1124)

3. dihydrolipoamide S-succinyltransferase, EC 2.3.1.61
   succinyl-CoA + a [2-oxoglutarate dehydrogenase E2 protein] N6-dihydrolipoyl-L-lysine <=> CoA + a [2-oxoglutarate dehydrogenase E2 protein] N6-S-succinyldihydrolipoyl-L-lysine  (CCO-CYTOSOL)
   Genes: (BP1125) or (BP0618) or (BP0995) or (BP1124)